Spermidine Biosynthesis I (SMP0469430)

Organism: Methylococcus capsulatus
Category: Metabolite Pathway / Metabolic
Propagated by homology from SMP0002054

Summary
Spermidine is formed from decarboxy-SAM and putrescine by catalyzing spermidine synthase (also knowns as polyamine aminopropyltransferase). The source of putrescine is transported from outside of cell by putrescine/spermidine ABC transporter. Decarboxy-SAM comes from S-Adenosylmethionine with catalyzation of adenosylmethionine decarboxylase and cofactors: pyruvic acid and magnesium. The other product of the aminopropyltransferase reaction is S-methyl-5'-thioadenosine (MTA), which can be recycled back to L-methionine in many organisms, but not in E. coli. Inhibition of E. coli adenosylmethionine decarboxylase by spermidine appears to be the most significant regulator of polyamine biosynthesis, probably limiting it when the intracellular spermidine concentration becomes excessive. In E. coli most intracellular spermidine is bound to nucleic acids and phospholipids. (EcoCyc)